A KEGG organism pathway
Organism: Methanothermus fervidus (Prokaryotes > Archaea > Methanobacteriota > Methanothermus)
The steps and any description are KEGG's general ones. This genome's genes are matched to them by orthology.

[Reaction sequence 1]
1. UMP <=> UDP. ATP + UMP <=> ADP + UDP (R00158, EC 2.7.4.22). Catalysed by uridylate kinase: Mfer_0914.
2. UDP <=> UTP. ATP + UDP <=> ADP + UTP (R00156, EC 2.7.4.6). Catalysed by nucleoside-diphosphate kinase: Mfer_0449.
3. UTP => CTP. ATP + UTP + Ammonia <=> ADP + Orthophosphate + CTP (R00571, EC 6.3.4.2). Catalysed by CTP synthase: Mfer_0423. Alternatively: ATP + UTP + L-Glutamine + H2O <=> ADP + Orthophosphate + CTP + L-Glutamate (R00573, EC 6.3.4.2). Catalysed by CTP synthase: Mfer_0423.
4. CTP <=> CDP. ATP + CDP <=> ADP + CTP (R00570, EC 2.7.4.6). Catalysed by nucleoside-diphosphate kinase: Mfer_0449.

[Reaction sequence 2]
1. IMP => N6-(1,2-Dicarboxyethyl)-AMP. GTP + IMP + L-Aspartate <=> GDP + Orthophosphate + N6-(1,2-Dicarboxyethyl)-AMP (R01135, EC 6.3.4.4). Catalysed by adenylosuccinate synthase: Mfer_1037.
2. N6-(1,2-Dicarboxyethyl)-AMP => AMP. N6-(1,2-Dicarboxyethyl)-AMP <=> Fumarate + AMP (R01083, EC 4.3.2.2). Catalysed by adenylosuccinate lyase: Mfer_0576.
3. AMP <=> ADP. ATP + AMP <=> 2 ADP (R00127, EC 2.7.4.3). Catalysed by adenylate kinase: Mfer_0091, Mfer_0877; adenylate kinase: Mfer_0174.
4. ADP <=> ATP. ATP + NDP <=> ADP + Nucleoside triphosphate (R00331, EC 2.7.4.6). Catalysed by nucleoside-diphosphate kinase: Mfer_0449.

[Reaction sequence 3]
1. ADP => dADP. dADP + Thioredoxin disulfide + H2O <=> Thioredoxin + ADP (R02017, EC 1.17.4.1). Catalysed by ribonucleoside-diphosphate reductase alpha chain: Mfer_1217.
2. dADP <=> dATP. ATP + dADP <=> ADP + dATP (R01137, EC 2.7.4.6). Catalysed by nucleoside-diphosphate kinase: Mfer_0449.
3. New starting compound: GDP => dGDP. dGDP + Thioredoxin disulfide + H2O <=> GDP + Thioredoxin (R02019, EC 1.17.4.1). Catalysed by ribonucleoside-diphosphate reductase alpha chain: Mfer_1217.
4. dGDP <=> dGTP. ATP + dGDP <=> ADP + dGTP (R01857, EC 2.7.4.6). Catalysed by nucleoside-diphosphate kinase: Mfer_0449.
5. New starting compound: CDP => dCDP. dCDP + Thioredoxin disulfide + H2O <=> Thioredoxin + CDP (R02024, EC 1.17.4.1). Catalysed by ribonucleoside-diphosphate reductase alpha chain: Mfer_1217.
6. dCDP <=> dCTP. ATP + dCDP <=> ADP + dCTP (R02326, EC 2.7.4.6). Catalysed by nucleoside-diphosphate kinase: Mfer_0449.
7. New starting compound: UDP <=> dUDP. dUDP + Thioredoxin disulfide + H2O <=> Thioredoxin + UDP (R02018, EC 1.17.4.1). Catalysed by ribonucleoside-diphosphate reductase alpha chain: Mfer_1217.
8. dUDP <=> dUTP. ATP + dUDP <=> ADP + dUTP (R02331, EC 2.7.4.6). Catalysed by nucleoside-diphosphate kinase: Mfer_0449.

[Reaction sequence 4]
1. UDP <=> dUDP. Reaction R02018 (Mfer_1217), as in step 7 of reaction sequence 3.
2. dUDP <=> dUTP. Reaction R02331 (Mfer_0449), as in step 8 of reaction sequence 3.
3. dUTP => dUMP. dUTP + H2O <=> dUMP + Diphosphate (R02100, EC 3.6.1.23). Catalysed by dUTP diphosphatase: Mfer_0736.
4. dUMP => dTMP. dUMP + 5,10-Methylenetetrahydrofolate <=> Dihydrofolate + dTMP (R02101, EC 2.1.1.45). Catalysed by thymidylate synthase: Mfer_0255.
5. dTMP => dTDP. ATP + dTMP <=> ADP + dTDP (R02094, EC 2.7.4.9). Catalysed by dTMP kinase: Mfer_0431, Mfer_0800.
6. dTDP <=> dTTP. ATP + dTDP <=> ADP + dTTP (R02093, EC 2.7.4.6). Catalysed by nucleoside-diphosphate kinase: Mfer_0449.

[Reaction sequence 5 (genes listed for only part of it)]
1. IMP => Xanthosine 5'-phosphate. IMP + NAD+ + H2O <=> Xanthosine 5'-phosphate + NADH + H+ (R01130, EC 1.1.1.205). Catalysed by IMP dehydrogenase: Mfer_0194.
2. Xanthosine 5'-phosphate => GMP. ATP + Xanthosine 5'-phosphate + Ammonia <=> AMP + Diphosphate + GMP (R01230, EC 6.3.5.2). Catalysed by GMP synthase (glutamine-hydrolysing): Mfer_0510, Mfer_0511. Alternatively: ATP + Xanthosine 5'-phosphate + L-Glutamine + H2O <=> AMP + Diphosphate + GMP + L-Glutamate (R01231, EC 6.3.5.2). Catalysed by GMP synthase (glutamine-hydrolysing): Mfer_0510, Mfer_0511.
3. GMP <=> GDP. Reaction R00332. No gene is listed for this step.
4. GDP <=> GTP. ATP + GDP <=> ADP + GTP (R00330, EC 2.7.4.6). Catalysed by nucleoside-diphosphate kinase: Mfer_0449.

[Further reactions]
- IMP => Inosine. IMP + H2O <=> Inosine + Orthophosphate (R01126, EC 3.1.3.5). Catalysed by 5'/3'-nucleotidase: 5'-nucleotidase (Mfer_0634).
- AMP => Adenosine. AMP + H2O <=> Adenosine + Orthophosphate (R00183, EC 3.1.3.5). Catalysed by 5'/3'-nucleotidase: 5'-nucleotidase.
- GMP => Guanosine. GMP + H2O <=> Guanosine + Orthophosphate (R01227, EC 3.1.3.5). Catalysed by 5'/3'-nucleotidase: 5'-nucleotidase.
- Adenine <=> AMP. AMP + Diphosphate <=> Adenine + 5-Phospho-alpha-D-ribose 1-diphosphate (R00190, EC 2.4.2.7). Catalysed by adenine phosphoribosyltransferase: Mfer_1012.
- Adenine => Hypoxanthine. Adenine + H2O <=> Hypoxanthine + Ammonia (R01244, EC 3.5.4.2). Catalysed by adenine deaminase: Mfer_0528.
- dGMP => Deoxyguanosine. dGMP + H2O <=> Deoxyguanosine + Orthophosphate (R01968, EC 3.1.3.5). Catalysed by 5'/3'-nucleotidase: 5'-nucleotidase.
- UMP => Uridine. UMP + H2O <=> Uridine + Orthophosphate (R00963, EC 3.1.3.5). Catalysed by 5'/3'-nucleotidase: 5'-nucleotidase.
- CMP => Cytidine. CMP + H2O <=> Cytidine + Orthophosphate (R00511, EC 3.1.3.5). Catalysed by 5'/3'-nucleotidase: 5'-nucleotidase.
- Cytidine => CMP. ATP + Cytidine <=> ADP + CMP (R00513, EC 2.7.1.213). Catalysed by nucleoside kinase: cytidine kinase (Mfer_0189).
- CMP <=> CDP. ATP + CMP <=> ADP + CDP (R00512, EC 2.7.4.25). Catalysed by CMP/dCMP kinase: Mfer_0880.
- dUMP => dUDP. ATP + dUMP <=> ADP + dUDP (R02098, EC 2.7.4.9). Catalysed by dTMP kinase: Mfer_0431, Mfer_0800.
- dUMP => Deoxyuridine. dUMP + H2O <=> Deoxyuridine + Orthophosphate (R02102, EC 3.1.3.5). Catalysed by 5'/3'-nucleotidase: 5'-nucleotidase.
- dCMP => Deoxycytidine. dCMP + H2O <=> Deoxycytidine + Orthophosphate (R01664, EC 3.1.3.5). Catalysed by 5'/3'-nucleotidase: 5'-nucleotidase.
- dCMP <=> dCDP. ATP + dCMP <=> ADP + dCDP (R01665, EC 2.7.4.25). Catalysed by CMP/dCMP kinase: Mfer_0880.
- dCTP => dUTP. dCTP + H2O <=> dUTP + Ammonia (R02325, EC 3.5.4.13). Catalysed by dCTP deaminase: Mfer_0231.
- dTMP => Thymidine. dTMP + H2O <=> Thymidine + Orthophosphate (R01569, EC 3.1.3.5). Catalysed by 5'/3'-nucleotidase: 5'-nucleotidase.
- Inosine <=> IMP. ATP + Inosine <=> ADP + IMP (R01131, EC 2.7.1.73). Catalysed by nucleoside kinase: cytidine kinase.
- Xanthosine 5'-phosphate => Xanthosine. Xanthosine 5'-phosphate + H2O <=> Xanthosine + Orthophosphate (R02719, EC 3.1.3.5). Catalysed by 5'/3'-nucleotidase: 5'-nucleotidase.
- ATP => dATP. ATP + Formate <=> dATP + CO2 + H2O (R11634, EC 1.1.98.6). Catalysed by ribonucleoside-triphosphate reductase (formate): Mfer_1068.
- GTP => dGTP. GTP + Formate <=> dGTP + CO2 + H2O (R11633, EC 1.1.98.6). Catalysed by ribonucleoside-triphosphate reductase (formate): Mfer_1068.
- UTP => dUTP. UTP + Formate <=> dUTP + CO2 + H2O (R11635, EC 1.1.98.6). Catalysed by ribonucleoside-triphosphate reductase (formate): Mfer_1068.
- CTP => dCTP. CTP + Formate <=> dCTP + CO2 + H2O (R11636, EC 1.1.98.6). Catalysed by ribonucleoside-triphosphate reductase (formate): Mfer_1068.
- Guanosine <=> GMP. ATP + Guanosine <=> ADP + GMP (R01228, EC 2.7.1.73). Catalysed by nucleoside kinase: cytidine kinase.
- XTP => Xanthosine 5'-phosphate. XTP + H2O <=> Xanthosine 5'-phosphate + Diphosphate (R02720, EC 3.6.1.66). Catalysed by XTP/dITP diphosphohydrolase: Mfer_0908.
- dIDP <=> dITP. ATP + dIDP <=> ADP + dITP (R03530, EC 2.7.4.6). Catalysed by nucleoside-diphosphate kinase: Mfer_0449.
- dITP => 2'-Deoxyinosine 5'-phosphate. dITP + H2O <=> 2'-Deoxyinosine 5'-phosphate + Diphosphate (R03531, EC 3.6.1.66). Catalysed by XTP/dITP diphosphohydrolase: Mfer_0908.
- 2'-Deoxyinosine 5'-phosphate => Deoxyinosine. 2'-Deoxyinosine 5'-phosphate + H2O <=> Deoxyinosine + Orthophosphate (R12958, EC 3.1.3.5). Catalysed by 5'/3'-nucleotidase: 5'-nucleotidase.
- XTP => XDP. XTP + H2O <=> XDP + Orthophosphate (R12589, EC 3.6.1.73). Catalysed by inosine/xanthosine triphosphatase: Mfer_0023.
- ITP => IDP. ITP + H2O <=> IDP + Orthophosphate (R00719, EC 3.6.1.73). Catalysed by inosine/xanthosine triphosphatase: Mfer_0023.
- IDP <=> ITP. ATP + IDP <=> ADP + ITP (R00722, EC 2.7.4.6). Catalysed by nucleoside-diphosphate kinase: Mfer_0449.
- dAMP <=> dADP. ATP + dAMP <=> ADP + dADP (R01547, EC 2.7.4.3). Catalysed by adenylate kinase: Mfer_0091, Mfer_0877; adenylate kinase: Mfer_0174.
- dAMP => Deoxyadenosine. dAMP + H2O <=> Deoxyadenosine + Orthophosphate (R02088, EC 3.1.3.5). Catalysed by 5'/3'-nucleotidase: 5'-nucleotidase.

The pathway described above: Nucleotide metabolism - Methanothermus fervidus
KEGG pathway mfv01232
Class: Pathway map

[Modules complete in this genome]
- Adenine ribonucleotide biosynthesis, IMP => ADP,ATP (M00049)
- Pyrimidine ribonucleotide biosynthesis, UMP => UDP/UTP,CDP/CTP (M00052)
